EMBL GEMs Clostridium innocuum 2959: NAD Metabolism
Organism: Clostridium innocuum 2959
5 reactions and 5 genes.
The model file names no subsystems; reactions are grouped by the subsystem or pathway that their identifiers have in BiGG, VMH, KEGG or MetaCyc, so a group may be only a fragment of its pathway.

1. Nicotinate-mononucleotide adenylyltransferase, EC 6.3.5.1
   ATP + Deamino-NAD+ + L-Glutamine + H2O -> AMP + L-Glutamate + H+ + Nicotinamide adenine dinucleotide + Diphosphate  (cytosol)
   Genes: WP_002608351.1 or WP_002608394.1

2. Nicotinamide ribonucleotide phosphohydrolase, EC 3.1.3.5
   H2O + NMN -> Phosphate + N Ribosylnicotinamide C11H15N2O5  (cytosol)
   Genes: WP_002609027.1

3. Purine nucleoside phosphorylase, EC 2.4.2.1
   Phosphate + N Ribosylnicotinamide C11H15N2O5 <-> H+ + Nicotinamide + Alpha-D-Ribose 1-phosphate  (cytosol)
   Genes: WP_002608144.1 or WP_002609936.1

4. Nicotinate D-ribonucleotide synthase (ATP), EC 2.7.1.173
   ATP + Nicotinate D-ribonucleoside -> ADP + H+ + Nicotinate D-ribonucleotide  (cytosol)
   Genes: WP_002609027.1

5. 5'-nucleotidase, EC 3.1.3.5
   H2O + Nicotinate D-ribonucleotide -> Phosphate + Nicotinate D-ribonucleoside  (cytosol)

Genes: WP_002608351.1, WP_002608394.1, WP_002609027.1, WP_002608144.1, WP_002609936.1